Glycosphingolipid biosynthesis - ganglio series in Actinobacillus suis H91-0380
Subsystem of Path2Models BMID000000142809, a genome-scale metabolic model of Actinobacillus suis H91-0380. It holds 2 reactions and 1 gene.
The model assigns no subsystems; reactions are grouped by the KEGG pathway of their KEGG reaction, so a group may be only a fragment of its pathway. Arrows are two-way because the pipeline did not curate directions.

reaction | equation | compartment | EC | gene rule | PMID
(N-Acetylneuraminyl)-galactosylglucosylceramide N-acetylgalactosaminyltransferase | H(+) + UDP + beta-D-GalNAc-(1->4)-[alpha-Neu5Ac-(2->3)]-beta-D-Gal-(1->4)-beta-D-Glc-(1<->1')-Cer ⇌ UDP-N-acetyl-alpha-D-galactosamine + alpha-N-acetylneuraminyl-(2->3)-alpha-D-galactosyl-(1->4)-beta-D-glucosyl-(1<->1)-ceramide | intracellular | 2.4.1.165, 2.4.1.92 | ASU2_05800 | -
N-Acetyl-D-galactosaminyl-(N-acetylneuraminyl)-D-galactosyl-D- glucosylceramide N-acetylhexosaminohydrolase | H2O + beta-D-GalNAc-(1->4)-[alpha-Neu5Ac-(2->3)]-beta-D-Gal-(1->4)-beta-D-Glc-(1<->1')-Cer ⇌ N-acetyl-D-galactosamine + alpha-N-acetylneuraminyl-(2->3)-alpha-D-galactosyl-(1->4)-beta-D-glucosyl-(1<->1)-ceramide | intracellular | 3.2.1.52 | ASU2_05800 | -